One subsystem of output_orthofinder_from_ec042 (PaulineGHG/aucomana), a genome-scale metabolic model of an organism or community that the file does not name: 3 reactions and 4 genes.

1. acetyl-coenzyme A synthetase
   CoA + ATP + acetate → acetyl-CoA + diphosphate + AMP  (cytosol)
   Genes: c5064

2. malate synthase A
   glyoxylate + acetyl-CoA + H2O → H+ + (S)-malate + CoA  (cytosol)
   Genes: (c4971) or (c3705)

3. NAD-dependent malic enzyme
   (S)-malate + NAD+ → pyruvate + CO2 + NADH  (cytosol)
   Genes: c1912

Subsystem: chitin degradation to ethanol